iCHO1766 (KontoravdiLab/Bilevel-strain-design): HISTIDINE METABOLISM
Organism: an organism or community that the file does not name
15 reactions and 28 genes.

1. histidase
   L-histidine => Ammonium + Urocanate; 3-(1H-Imidazol-4-yl)-2-propenoate  (cytosol)
   Genes: 100753802

2. Urocanase, EC 4.2.1.49
   H2O + Urocanate; 3-(1H-Imidazol-4-yl)-2-propenoate => 4-Imidazolone-5-propanoate  (cytosol)
   Genes: 100761511

3. imidazolonepropionase, EC 3.5.2, 3.5.2.7
   H2O + 4-Imidazolone-5-propanoate => H+ + N-Formimidoyl-L-glutamate  (cytosol)
   Genes: 100754101

4. Glutamate formimidoyltransferase, EC 2.1.2.5, 4.3.1.4
   H+ + N-Formimidoyl-L-glutamate + 5,6,7,8-Tetrahydrofolate => L-glutamate(1-) + 5-Formiminotetrahydrofolate  (cytosol)
   Genes: 100754097

5. RE3631
   Reduced glutathione + Urocanate; 3-(1H-Imidazol-4-yl)-2-propenoate <=> S-[2-carboxy-1-(1H-imidazol-4-yl)ethyl]glutathione  (cytosol)

6. Imidazole acetaldeyde dehydrogenase (mito), EC 1.2.1.3
   H2O + NAD(1-) + imidazole-4-acetaldehyde => 2 H+ + NADH(2-) + Imidazole-4-acetate  (mitochondrion)
   Genes: (100765516) or (100764994) or (100772225)

7. histidine decarboxylase, EC 4.1.1.22, 4.1.1.28
   H+ + L-histidine => CO2 + histamium  (cytosol)
   Genes: (100761742) or (100753889)

8. Histaminase, EC 1.4.3.22, 1.4.3.6
   O2 + H2O + histamium => Ammonium + Hydrogen peroxide + imidazole-4-acetaldehyde  (cytosol)
   Genes: (100771382) or (100762635)

9. Imidazole acetaldeyde dehydrogenase, EC 1.2.1.3
   NAD(1-) + H2O + imidazole-4-acetaldehyde => 2 H+ + NADH(2-) + Imidazole-4-acetate  (cytosol)
   Genes: (100761706) or (100768654) or (100757658) or (100768367) or (100756509) or (100772304) or (100758951)

10. S-Adenosyl-L-methionine:histamine N-tele-methyltransferase, EC 2.1.1.8
   histamium + S-Adenosyl-L-methionine => H+ + N(tele)-methylhistaminium + S-Adenosyl-L-homocysteine  (cytosol)
   Genes: (100759779) or (100761300)

11. N-Methylhistamine:oxygen oxidoreductase (deaminating)
   O2 + H2O + N(tele)-methylhistaminium => Ammonium + Hydrogen peroxide + 1-methylimidazole-4-acetaldehyde  (cytosol)
   Genes: (100771382) or (100762926) or (100762635) or (100763954)

12. 3-Methylimidazole acetaldehyde:NAD+ oxidoreductase
   NAD(1-) + H2O + 1-methylimidazole-4-acetaldehyde => 2 H+ + NADH(2-) + 3-Methylimidazoleacetic acid  (cytosol)
   Genes: (100757371) or (100755596) or (100759648) or (100756470) or (100768227) or (100763332)

13. RE2081
   Acetyl-CoA + carnosine <=> H+ + CoA + acetylcarnosine  (cytosol)

14. RE3629
   Acetyl-CoA + S-[2-carboxy-1-(1 H-imidazol-4-yl)ethyl]-L-cysteine <=> H+ + CoA + N-acetyl-S-[2-carboxy-1-(1 H-imidazol-4-yl)ethyl]-L-cysteine  (cytosol)

15. RE3633
   H2O + S-[2-carboxy-1-(1 H-imidazol-4-yl)ethyl]-L-cysteine <=> Ammonium + S-[2-carboxy-1-(1H-imidazol-4-yl)ethyl]-3-thiolactate  (cytosol)

Genes: 100753802, 100771382, 100762635, 100761706, 100768654, 100757658, 100768367, 100756509, 100772304, 100758951, 100765516, 100764994, 100772225, 100754101, 100757371, 100755596, 100759648, 100756470, 100768227, 100763332, 100762926, 100763954, 100759779, 100761300, 100761511, 100754097, 100761742, 100753889